One subsystem of ModelinRefCondition_mgdg182_9_12_c (bgoli/cbmpy-dev), a genome-scale metabolic model of an organism or community that the file does not name: 16 reactions.
The model file names no subsystems; reactions are grouped by the subsystem or pathway that their identifiers have in BiGG, VMH, KEGG or MetaCyc, so a group may be only a fragment of its pathway.

1. ATP synthase (four protons for one ATP) (periplasm), EC 3.6.3.14
   3 ADP [cytosol] + 3 Phosphate [cytosol] + 14 H+ [periplasm] => 3 ATP [cytosol] + 11 H+ [cytosol] + 3 H2O [cytosol]

2. NAD(P)H dehydrogenase (plastoquinone-8 & 3 protons) (tilacoide)
   4 H+ [cytosol] + Nicotinamide adenine dinucleotide phosphate - reduced [cytosol] + Plastoquinone [thylakoid lumen] => Nicotinamide adenine dinucleotide phosphate [cytosol] + 3 H+ [thylakoid lumen] + Plastoquinol [thylakoid lumen]

3. NAD transhydrogenase, EC 1.6.1.1, 1.6.1.2, 1.6.1.3
   Nicotinamide adenine dinucleotide + Nicotinamide adenine dinucleotide phosphate - reduced => Nicotinamide adenine dinucleotide - reduced + Nicotinamide adenine dinucleotide phosphate  (cytosol)

4. thioredoxin reductase (NADPH), EC 1.6.4.5, 1.8.1.9
   H+ + Nicotinamide adenine dinucleotide phosphate - reduced + Oxidized thioredoxin => Nicotinamide adenine dinucleotide phosphate + Reduced thioredoxin  (cytosol)

5. NAD(P)H dehydrogenase (plastoquinone-8 & 3 protons) (tilacoide)
   4 H+ [cytosol] + Nicotinamide adenine dinucleotide - reduced [cytosol] + Plastoquinone [thylakoid lumen] => Nicotinamide adenine dinucleotide [cytosol] + 3 H+ [thylakoid lumen] + Plastoquinol [thylakoid lumen]

6. Succinate dehyrdogenase
   Ubiquinone-8 [cytosol] + FADH2 [extracellular space] <=> Ubiquinol-8 [cytosol] + Flavin adenine dinucleotide oxidized [cytosol]

7. ATP synthetase(u)
   3 ADP [cytosol] + 3 Phosphate [cytosol] + 14 H+ [thylakoid lumen] => 3 ATP [cytosol] + 11 H+ [cytosol] + 3 H2O [cytosol]

8. NADH dehydrogenase 2 (plastoquinone-8) (tilacoide)
   H+ [cytosol] + Nicotinamide adenine dinucleotide - reduced [cytosol] + Plastoquinone [thylakoid lumen] => Nicotinamide adenine dinucleotide [cytosol] + Plastoquinol [thylakoid lumen]

9. NADH dehydrogenase (ubiquinone-8 )
   H+ + Nicotinamide adenine dinucleotide - reduced + Ubiquinone-8 => Nicotinamide adenine dinucleotide + Ubiquinol-8  (cytosol)

10. NAD(P)H dehydrogenase (plastoquinone-8 & 3 protons) (periplasm)
   4 H+ [cytosol] + Nicotinamide adenine dinucleotide phosphate - reduced [cytosol] + Plastoquinone [periplasm] => Nicotinamide adenine dinucleotide phosphate [cytosol] + 3 H+ [periplasm] + Plastoquinol [periplasm]

11. cytochrome b6/f complex periplasm
   2 H+ [cytosol] + Plastoquinol [periplasm] + 2 Ferricytochrome c6 [periplasm] => 4 H+ [periplasm] + Plastoquinone [periplasm] + 2 Ferrocytochrome c6 [periplasm]

12. cytochrome c oxidase, synechocystis (2 protons)
   4 H+ [cytosol] + 2 Ferrocytochrome c6 [periplasm] + 0.5 O2 [periplasm] => 2 H+ [periplasm] + 2 Ferricytochrome c6 [periplasm] + H2O [periplasm]

13. NAD(P)H dehydrogenase (plastoquinone-8 & 3 protons) (periplasm)
   4 H+ [cytosol] + Nicotinamide adenine dinucleotide - reduced [cytosol] + Plastoquinone [periplasm] => Nicotinamide adenine dinucleotide [cytosol] + 3 H+ [periplasm] + Plastoquinol [periplasm]

14. cytochrome oxidase bd (plastocianine-8_ 2 protons) (periplasm)
   Plastoquinol + 0.5 O2 => Plastoquinone + H2O  (periplasm)

15. cytochrome b6/f complex periplasm
   2 H+ [cytosol] + 2 Plastocyanin(Cu2+) [periplasm] + Plastoquinol [periplasm] => 4 H+ [periplasm] + 2 Plastocyanin(Cu+) [periplasm] + Plastoquinone [periplasm]

16. cytochrome c oxidase, synechocystis (2 protons periplasm)
   4 H+ [cytosol] + 2 Plastocyanin(Cu+) [periplasm] + 0.5 O2 [periplasm] => 2 H+ [periplasm] + 2 Plastocyanin(Cu2+) [periplasm] + H2O [periplasm]

Subsystem: Oxidative Phosphorylation